Path2Models BMID000000141106: Glycerophospholipid metabolism
Organism: Shewanella woodyi (strain ATCC 51908 / MS32)
28 reactions and 38 genes.
The model assigns no subsystems; reactions are grouped by the KEGG pathway of their KEGG reaction, so a group may be only a fragment of its pathway. Arrows are two-way because the pipeline did not curate directions.

- H(+) + CMP + 3-sn-phosphatidyl-L-serine ⇌ a CDP-diacylglycerol + L-serine in the intracellular. CDP-diacylglycerol:L-serine 3-phosphatidyltransferase (EC 2.7.8.8), encoded by Swoo_2327 or Swoo_3718 or MetaCyc_GI2C_2381_MONOMER or MetaCyc_GI2C_3849_MONOMER.
- H(+) + diphosphate(3-) + a CDP-diacylglycerol ⇌ H(+) + a 1,2-diacylglycerol-3-phosphate + CTP(3-) in the intracellular. CTP:phosphatidate cytidyltransferase (EC 2.7.7.41), encoded by Swoo_3276 or MetaCyc_GI2C_3378_MONOMER.
- a 1,2-diacylglycerol-3-phosphate + CoA ⇌ 1-acyl-sn-glycerol 3-phosphate + acyl-CoA in the intracellular. acyl-CoA:1-acyl-sn-glycerol-3-phosphate 2-O-acyltransferase (EC 2.3.1.51), encoded by Swoo_4331 or MetaCyc_GI2C_4470_MONOMER.
- CoA + 1-acyl-sn-glycerol 3-phosphate ⇌ acyl-CoA + sn-glycerol 3-phosphate(2-) in the intracellular. acyl-CoA:sn-glycerol-3-phosphate 1-O-acyltransferase (EC 2.3.1.15), encoded by Swoo_0181 or Swoo_1158 or Swoo_2039 or MetaCyc_GI2C_1176_MONOMER or MetaCyc_GI2C_2085_MONOMER or MetaCyc_GI2C_187_MONOMER.
- H2O + sn-glycero-3-phosphoethanolamine zwitterion ⇌ H(+) + ethanolamine + sn-glycerol 3-phosphate(2-) in the intracellular. sn-Glycero-3-phosphoethanolamine glycerophosphohydrolase (EC 3.1.4.2, 3.1.4.46), encoded by Swoo_1026 or Swoo_4183.
- ethanolamine + 3-sn-phosphatidyl-L-serine ⇌ sn-glycero-3-phosphoethanolamine zwitterion + L-serine in the intracellular. L-1-phosphatidylethanolamine:L-serine phosphatidyltransferase (EC 2.7.8.29), encoded by Swoo_4180.
- H2O + sn-glycero-3-phosphoethanolamine zwitterion ⇌ H(+) + fatty acid anion + 1-acyl-sn-glycero-3-phosphoethanolamine in the intracellular. Phosphatidylethanolamine 2-acylhydrolase (EC 3.1.1.4), encoded by Swoo_0786 or MetaCyc_GI2C_803_MONOMER.
- H(+) + 2-acylglycerophosphocholine + fatty acid anion ⇌ H(+) + a 1,2-diacyl-sn-glycero-3-phosphocholine + H2O in the intracellular. Phosphatidylcholine 1-acylhydrolase (EC 3.1.1.32), encoded by Swoo_0786.
- H(+) + fatty acid anion + 1-acylglycerophosphocholine ⇌ H(+) + a 1,2-diacyl-sn-glycero-3-phosphocholine + H2O in the intracellular. Phosphatidylcholine 2-acylhydrolase (EC 3.1.1.4), encoded by Swoo_0786 or MetaCyc_GI2C_803_MONOMER.
- H2O + 3-sn-phosphatidyl-L-serine ⇌ 2-acyl-sn-glycero-3-phosphoserine + fatty acid anion in the intracellular. Phosphatidylserine 1-acylhydrolase (EC 3.1.1.32), encoded by Swoo_0786.
- H2O + sn-glycero-3-phosphoethanolamine zwitterion ⇌ H(+) + fatty acid anion + 2-acyl-sn-glycero-3-phosphoethanolamine in the intracellular. Phosphatidylethanolamine 1-acylhydrolase (EC 3.1.1.32), encoded by Swoo_0786.
- H2O + 1-acyl-sn-glycero-3-phosphoethanolamine ⇌ H(+) + sn-glycero-3-phosphoethanolamine zwitterion + fatty acid anion in the intracellular. 1-Acyl-sn-glycero-3-phosphoethanolamine aldehydohydrolase (EC 3.1.1.5), encoded by Swoo_0051.
- H2O + 2-acyl-sn-glycero-3-phosphoethanolamine ⇌ sn-glycero-3-phosphoethanolamine zwitterion + fatty acid anion in the intracellular. L-2-Lysophosphatidylethanolamine aldehydohydrolase (EC 3.1.1.5), encoded by Swoo_0051.
- H2O + 2-acylglycerophosphocholine ⇌ H(+) + L-alpha-glycerophosphocholine + fatty acid anion in the intracellular. R02744 (EC 3.1.1.5), encoded by Swoo_0051 or MetaCyc_GI2C_55_MONOMER.
- H2O + 1-acylglycerophosphocholine ⇌ L-alpha-glycerophosphocholine + fatty acid anion in the intracellular. 1-Acyl-sn-glycero-3-phosphocholine acylhydrolase (EC 3.1.1.4, 3.1.1.5), encoded by Swoo_0051.
- H2O + L-alpha-glycerophosphocholine ⇌ H(+) + sn-glycerol 3-phosphate(2-) + choline in the intracellular. sn-Glycero-3-phosphocholine glycerophosphohydrolase (EC 3.1.4.2, 3.1.4.46), encoded by Swoo_1026 or Swoo_4183.
- H(+) + NADH(2-) + glycerone phosphate ⇌ sn-glycerol 3-phosphate(2-) + NAD(+) in the intracellular. sn-Glycerol-3-phosphate:NAD+ 2-oxidoreductase (EC 1.1.1.261, 1.1.1.8, 1.1.1.94), encoded by Swoo_4874.
- H(+) + NADPH + glycerone phosphate ⇌ NADP(+) + sn-glycerol 3-phosphate(2-) in the intracellular. sn-Glycerol-3-phosphate:NADP+ 2-oxidoreductase (EC 1.1.1.261, 1.1.1.94), encoded by Swoo_4874 or MetaCyc_GI2C_5035_MONOMER.
- H(+) + sn-glycerol 3-phosphate(2-) + FAD ⇌ H(+) + FADH2 + glycerone phosphate in the intracellular. sn-Glycerol-3-phosphate:(acceptor) 2-oxidoreductase (EC 1.1.5.3, 1.1.99.5), encoded by Swoo_0935 or Swoo_4358.
- H2O + 3-(3-sn-phosphatidyl)-sn-glycerol 1-phosphate ⇌ sn-glycerol 3-phosphate(2-) + phosphate in the intracellular. Phosphatidylglycerophosphate phosphohydrolase (EC 3.1.3.27), encoded by Swoo_0462 or Swoo_1388 or MetaCyc_GI2C_1411_MONOMER.
- H(+) + diphosphate(3-) + CDP-glycerol(2-) ⇌ H(+) + CTP(3-) + sn-glycerol 3-phosphate(2-) in the intracellular. CTP:sn-glycerol-3-phosphate cytidylyltransferase (EC 2.7.7.39), encoded by Swoo_1692 or MetaCyc_GI2C_1716_MONOMER.
- H(+) + a 1,2-diacylglycerol-3-phosphate + CDP ⇌ 1,2-diacyl-sn-glycerol + CTP(3-) in the intracellular. CTP:1,2-diacyl-sn-glycerol 3-phosphotransferase (EC 2.7.1.174), encoded by Swoo_1989.
- H(+) + a 1,2-diacylglycerol-3-phosphate + ADP ⇌ ATP + 1,2-diacyl-sn-glycerol in the intracellular. ATP:1,2-diacylglycerol 3-phosphotransferase (EC 2.7.1.107), encoded by Swoo_1989 or MetaCyc_GI2C_2035_MONOMER.
- 1,2-diacyl-sn-glycerol + phosphate ⇌ a 1,2-diacylglycerol-3-phosphate + H2O in the intracellular. 1,2-diacyl-sn-glycerol 3-phosphate phosphohydrolase (EC 3.1.3.4, 3.1.3.81), encoded by Swoo_1989.
- H(+) + CMP + 3-(3-sn-phosphatidyl)-sn-glycerol 1-phosphate ⇌ a CDP-diacylglycerol + sn-glycerol 3-phosphate(2-) in the intracellular. CDP-diacylglycerol:sn-glycerol-3-phosphate 3-phosphatidyltransferase (EC 2.7.8.5), encoded by Swoo_2152 or MetaCyc_GI2C_2200_MONOMER.
- H(+) + CMP + a cardiolipin ⇌ a CDP-diacylglycerol + sn-glycerol 3-phosphate(2-) in the intracellular. CDP-diacylglycerol:phosphatidylglycerol 3-phosphatidyltransferase (EC 2.7.8.-, 2.7.8.5), encoded by Swoo_2290 or MetaCyc_GI2C_2344_MONOMER.
- alditol + a cardiolipin ⇌ 2 sn-glycerol 3-phosphate(2-) in the intracellular. R07390 (EC 2.7.8.-), encoded by Swoo_2290 or MetaCyc_GI2C_2344_MONOMER.
- H(+) + 3-sn-phosphatidyl-L-serine ⇌ CO(2) + sn-glycero-3-phosphoethanolamine zwitterion in the intracellular. Phsophatidyl-L-serine carboxy-lyase (EC 4.1.1.65), encoded by Swoo_4180 or MetaCyc_GI2C_1659_MONOMER or MetaCyc_GI2C_4319_MONOMER.

Genes: Swoo_2327, Swoo_3718, MetaCyc_GI2C_2381_MONOMER, MetaCyc_GI2C_3849_MONOMER, Swoo_4331, MetaCyc_GI2C_4470_MONOMER, Swoo_0181, Swoo_1158, Swoo_2039, MetaCyc_GI2C_1176_MONOMER, MetaCyc_GI2C_2085_MONOMER, MetaCyc_GI2C_187_MONOMER, Swoo_1989, MetaCyc_GI2C_2035_MONOMER, Swoo_0786, MetaCyc_GI2C_803_MONOMER, Swoo_1026, Swoo_4183, Swoo_4874, MetaCyc_GI2C_5035_MONOMER, Swoo_0935, Swoo_4358, Swoo_0462, Swoo_1388, MetaCyc_GI2C_1411_MONOMER, Swoo_0051, Swoo_3276, MetaCyc_GI2C_3378_MONOMER, Swoo_1692, MetaCyc_GI2C_1716_MONOMER, MetaCyc_GI2C_55_MONOMER, Swoo_4180, MetaCyc_GI2C_1659_MONOMER, MetaCyc_GI2C_4319_MONOMER, Swoo_2152, MetaCyc_GI2C_2200_MONOMER, Swoo_2290, MetaCyc_GI2C_2344_MONOMER